Model Exported from COBRA Toolbox (emilpaulitz/PCM): Water-water cycle (part 193 of 206)
Organism: an organism or community that the file does not name
4779 reactions and 70 genes.

4450. photosystem II (PSII_h_EXP_71), EC 1.10.3.9
   2 H2O, water [chloroplast] + 4 H+, proton [chloroplast] + 4 Photon [chloroplast] + 2 Plastoquinone-9 [chloroplast] + 0.00847227 prot_G00024 [chloroplast] + 0.00585607 prot_G00137 [chloroplast] + 0.00852701 prot_G00232 [chloroplast] + 0.0043989 prot_G00284 [chloroplast] + 0.00411388 prot_G00503 [chloroplast] + 0.00354605 prot_G00579 [chloroplast] + 0.00334461 prot_G00816 [chloroplast] + 0.00721216 prot_G01079 [chloroplast] + 0.0106338 prot_G01365 [chloroplast] + 0.0170967 prot_G01601 [chloroplast] + 0.0033811 prot_G01684 [chloroplast] + 0.0118793 prot_G01761 [chloroplast] + 0.014829 prot_G01779 [chloroplast] + 0.0144323 prot_P56761 [chloroplast] + 0.00342562 prot_P56779 [chloroplast] + 0.00150243 prot_P56781 [chloroplast] + 0.0025454 prot_P56782 [chloroplast] + 0.00239724 prot_P56790 [chloroplast] + 0.00163125 prot_P60129 [chloroplast] + 0.00139477 prot_P61839 [chloroplast] + 0.00161446 prot_P62095 [chloroplast] + 0.00152104 prot_P62100 [chloroplast] + 0.00138054 prot_P62109 [chloroplast] + 0.00172321 prot_P62113 [chloroplast] -> O2, oxygen [chloroplast] + 4 H+, proton [thylakoidLumen] + 2 Plastoquinol-9 [chloroplast]
   Genes: ATTanz_1_CG10430 and ATTanz_1_CG11030 and ATTanz_1_CG11570 and ATTanz_1_CG12230 and ATTanz_1_1G15490 and ATTanz_1_1G42390 and ATTanz_1_1G59910 and ATTanz_1_1G70640 and ATTanz_1_2G14190 and ATTanz_1_2G29960 and ATTanz_1_3G30260 and ATTanz_1_4G28350 and ATTanz_1_5G66040 and AtCg00070 and AtCg00080 and AtCg00220 and AtCg00270 and AtCg00300 and AtCg00550 and AtCg00560 and AtCg00570 and AtCg00580 and AtCg00690 and AtCg00700

4451. photosystem II (PSII_h_EXP_710), EC 1.10.3.9
   2 H2O, water [chloroplast] + 4 H+, proton [chloroplast] + 4 Photon [chloroplast] + 2 Plastoquinone-9 [chloroplast] + 0.00847227 prot_G00024 [chloroplast] + 0.00585607 prot_G00137 [chloroplast] + 0.00852701 prot_G00232 [chloroplast] + 0.0043989 prot_G00284 [chloroplast] + 0.00411388 prot_G00503 [chloroplast] + 0.00354605 prot_G00579 [chloroplast] + 0.00334461 prot_G00816 [chloroplast] + 0.00721216 prot_G01079 [chloroplast] + 0.0106338 prot_G01365 [chloroplast] + 0.0106965 prot_G01588 [chloroplast] + 0.0170967 prot_G01639 [chloroplast] + 0.0033811 prot_G01765 [chloroplast] + 0.014829 prot_G01779 [chloroplast] + 0.0144323 prot_P56761 [chloroplast] + 0.00342562 prot_P56779 [chloroplast] + 0.00150243 prot_P56781 [chloroplast] + 0.0025454 prot_P56782 [chloroplast] + 0.00239724 prot_P56790 [chloroplast] + 0.00163125 prot_P60129 [chloroplast] + 0.00139477 prot_P61839 [chloroplast] + 0.00161446 prot_P62095 [chloroplast] + 0.00152104 prot_P62100 [chloroplast] + 0.00138054 prot_P62109 [chloroplast] + 0.00172321 prot_P62113 [chloroplast] -> O2, oxygen [chloroplast] + 4 H+, proton [thylakoidLumen] + 2 Plastoquinol-9 [chloroplast]
   Genes: ATTanz_1_CG10360 and ATTanz_1_CG10430 and ATTanz_1_CG10930 and ATTanz_1_CG11360 and ATTanz_1_1G15490 and ATTanz_1_1G42390 and ATTanz_1_1G59910 and ATTanz_1_1G70640 and ATTanz_1_2G14190 and ATTanz_1_2G29960 and ATTanz_1_3G30260 and ATTanz_1_4G28350 and ATTanz_1_5G66040 and AtCg00070 and AtCg00080 and AtCg00220 and AtCg00270 and AtCg00300 and AtCg00550 and AtCg00560 and AtCg00570 and AtCg00580 and AtCg00690 and AtCg00700

4452. photosystem II (PSII_h_EXP_711), EC 1.10.3.9
   2 H2O, water [chloroplast] + 4 H+, proton [chloroplast] + 4 Photon [chloroplast] + 2 Plastoquinone-9 [chloroplast] + 0.00847227 prot_G00024 [chloroplast] + 0.00585607 prot_G00137 [chloroplast] + 0.00852701 prot_G00232 [chloroplast] + 0.0043989 prot_G00284 [chloroplast] + 0.00411388 prot_G00503 [chloroplast] + 0.00354605 prot_G00579 [chloroplast] + 0.00334461 prot_G00816 [chloroplast] + 0.00721216 prot_G01079 [chloroplast] + 0.0106338 prot_G01365 [chloroplast] + 0.0118793 prot_G01589 [chloroplast] + 0.0033811 prot_G01636 [chloroplast] + 0.0266649 prot_G01696 [chloroplast] + 0.0170967 prot_G01717 [chloroplast] + 0.0144323 prot_P56761 [chloroplast] + 0.00342562 prot_P56779 [chloroplast] + 0.00150243 prot_P56781 [chloroplast] + 0.0025454 prot_P56782 [chloroplast] + 0.00239724 prot_P56790 [chloroplast] + 0.00163125 prot_P60129 [chloroplast] + 0.00139477 prot_P61839 [chloroplast] + 0.00161446 prot_P62095 [chloroplast] + 0.00152104 prot_P62100 [chloroplast] + 0.00138054 prot_P62109 [chloroplast] + 0.00172321 prot_P62113 [chloroplast] -> O2, oxygen [chloroplast] + 4 H+, proton [thylakoidLumen] + 2 Plastoquinol-9 [chloroplast]
   Genes: ATTanz_1_CG10300 and ATTanz_1_CG10590 and ATTanz_1_CG11040 and ATTanz_1_CG11150 and ATTanz_1_1G15490 and ATTanz_1_1G42390 and ATTanz_1_1G59910 and ATTanz_1_1G70640 and ATTanz_1_2G14190 and ATTanz_1_2G29960 and ATTanz_1_3G30260 and ATTanz_1_4G28350 and ATTanz_1_5G66040 and AtCg00070 and AtCg00080 and AtCg00220 and AtCg00270 and AtCg00300 and AtCg00550 and AtCg00560 and AtCg00570 and AtCg00580 and AtCg00690 and AtCg00700

4453. photosystem II (PSII_h_EXP_712), EC 1.10.3.9
   2 H2O, water [chloroplast] + 4 H+, proton [chloroplast] + 4 Photon [chloroplast] + 2 Plastoquinone-9 [chloroplast] + 0.00847227 prot_G00024 [chloroplast] + 0.00585607 prot_G00137 [chloroplast] + 0.00852701 prot_G00232 [chloroplast] + 0.0043989 prot_G00284 [chloroplast] + 0.00411388 prot_G00503 [chloroplast] + 0.00354605 prot_G00579 [chloroplast] + 0.00334461 prot_G00816 [chloroplast] + 0.00721216 prot_G01079 [chloroplast] + 0.0106338 prot_G01365 [chloroplast] + 0.0118793 prot_G01589 [chloroplast] + 0.0170967 prot_G01601 [chloroplast] + 0.0266649 prot_G01696 [chloroplast] + 0.0033811 prot_G01740 [chloroplast] + 0.0144323 prot_P56761 [chloroplast] + 0.00342562 prot_P56779 [chloroplast] + 0.00150243 prot_P56781 [chloroplast] + 0.0025454 prot_P56782 [chloroplast] + 0.00239724 prot_P56790 [chloroplast] + 0.00163125 prot_P60129 [chloroplast] + 0.00139477 prot_P61839 [chloroplast] + 0.00161446 prot_P62095 [chloroplast] + 0.00152104 prot_P62100 [chloroplast] + 0.00138054 prot_P62109 [chloroplast] + 0.00172321 prot_P62113 [chloroplast] -> O2, oxygen [chloroplast] + 4 H+, proton [thylakoidLumen] + 2 Plastoquinol-9 [chloroplast]
   Genes: ATTanz_1_CG10300 and ATTanz_1_CG10590 and ATTanz_1_CG11030 and ATTanz_1_CG11160 and ATTanz_1_1G15490 and ATTanz_1_1G42390 and ATTanz_1_1G59910 and ATTanz_1_1G70640 and ATTanz_1_2G14190 and ATTanz_1_2G29960 and ATTanz_1_3G30260 and ATTanz_1_4G28350 and ATTanz_1_5G66040 and AtCg00070 and AtCg00080 and AtCg00220 and AtCg00270 and AtCg00300 and AtCg00550 and AtCg00560 and AtCg00570 and AtCg00580 and AtCg00690 and AtCg00700

4454. photosystem II (PSII_h_EXP_713), EC 1.10.3.9
   2 H2O, water [chloroplast] + 4 H+, proton [chloroplast] + 4 Photon [chloroplast] + 2 Plastoquinone-9 [chloroplast] + 0.00847227 prot_G00024 [chloroplast] + 0.00585607 prot_G00137 [chloroplast] + 0.00852701 prot_G00232 [chloroplast] + 0.0043989 prot_G00284 [chloroplast] + 0.00411388 prot_G00503 [chloroplast] + 0.00354605 prot_G00579 [chloroplast] + 0.00334461 prot_G00816 [chloroplast] + 0.00721216 prot_G01079 [chloroplast] + 0.0106338 prot_G01365 [chloroplast] + 0.0033811 prot_G01568 [chloroplast] + 0.0118793 prot_G01589 [chloroplast] + 0.0170967 prot_G01673 [chloroplast] + 0.0266649 prot_G01696 [chloroplast] + 0.0144323 prot_P56761 [chloroplast] + 0.00342562 prot_P56779 [chloroplast] + 0.00150243 prot_P56781 [chloroplast] + 0.0025454 prot_P56782 [chloroplast] + 0.00239724 prot_P56790 [chloroplast] + 0.00163125 prot_P60129 [chloroplast] + 0.00139477 prot_P61839 [chloroplast] + 0.00161446 prot_P62095 [chloroplast] + 0.00152104 prot_P62100 [chloroplast] + 0.00138054 prot_P62109 [chloroplast] + 0.00172321 prot_P62113 [chloroplast] -> O2, oxygen [chloroplast] + 4 H+, proton [thylakoidLumen] + 2 Plastoquinol-9 [chloroplast]
   Genes: ATTanz_1_CG10300 and ATTanz_1_CG10590 and ATTanz_1_CG10940 and ATTanz_1_CG11250 and ATTanz_1_1G15490 and ATTanz_1_1G42390 and ATTanz_1_1G59910 and ATTanz_1_1G70640 and ATTanz_1_2G14190 and ATTanz_1_2G29960 and ATTanz_1_3G30260 and ATTanz_1_4G28350 and ATTanz_1_5G66040 and AtCg00070 and AtCg00080 and AtCg00220 and AtCg00270 and AtCg00300 and AtCg00550 and AtCg00560 and AtCg00570 and AtCg00580 and AtCg00690 and AtCg00700

4455. photosystem II (PSII_h_EXP_714), EC 1.10.3.9
   2 H2O, water [chloroplast] + 4 H+, proton [chloroplast] + 4 Photon [chloroplast] + 2 Plastoquinone-9 [chloroplast] + 0.00847227 prot_G00024 [chloroplast] + 0.00585607 prot_G00137 [chloroplast] + 0.00852701 prot_G00232 [chloroplast] + 0.0043989 prot_G00284 [chloroplast] + 0.00411388 prot_G00503 [chloroplast] + 0.00354605 prot_G00579 [chloroplast] + 0.00334461 prot_G00816 [chloroplast] + 0.00721216 prot_G01079 [chloroplast] + 0.0106338 prot_G01365 [chloroplast] + 0.0118793 prot_G01589 [chloroplast] + 0.0170967 prot_G01639 [chloroplast] + 0.0033811 prot_G01664 [chloroplast] + 0.0266649 prot_G01696 [chloroplast] + 0.0144323 prot_P56761 [chloroplast] + 0.00342562 prot_P56779 [chloroplast] + 0.00150243 prot_P56781 [chloroplast] + 0.0025454 prot_P56782 [chloroplast] + 0.00239724 prot_P56790 [chloroplast] + 0.00163125 prot_P60129 [chloroplast] + 0.00139477 prot_P61839 [chloroplast] + 0.00161446 prot_P62095 [chloroplast] + 0.00152104 prot_P62100 [chloroplast] + 0.00138054 prot_P62109 [chloroplast] + 0.00172321 prot_P62113 [chloroplast] -> O2, oxygen [chloroplast] + 4 H+, proton [thylakoidLumen] + 2 Plastoquinol-9 [chloroplast]
   Genes: ATTanz_1_CG10300 and ATTanz_1_CG10590 and ATTanz_1_CG10930 and ATTanz_1_CG11260 and ATTanz_1_1G15490 and ATTanz_1_1G42390 and ATTanz_1_1G59910 and ATTanz_1_1G70640 and ATTanz_1_2G14190 and ATTanz_1_2G29960 and ATTanz_1_3G30260 and ATTanz_1_4G28350 and ATTanz_1_5G66040 and AtCg00070 and AtCg00080 and AtCg00220 and AtCg00270 and AtCg00300 and AtCg00550 and AtCg00560 and AtCg00570 and AtCg00580 and AtCg00690 and AtCg00700

4456. photosystem II (PSII_h_EXP_715), EC 1.10.3.9
   2 H2O, water [chloroplast] + 4 H+, proton [chloroplast] + 4 Photon [chloroplast] + 2 Plastoquinone-9 [chloroplast] + 0.00847227 prot_G00024 [chloroplast] + 0.00585607 prot_G00137 [chloroplast] + 0.00852701 prot_G00232 [chloroplast] + 0.0043989 prot_G00284 [chloroplast] + 0.00411388 prot_G00503 [chloroplast] + 0.00354605 prot_G00579 [chloroplast] + 0.00334461 prot_G00816 [chloroplast] + 0.00721216 prot_G01079 [chloroplast] + 0.0106338 prot_G01365 [chloroplast] + 0.0162694 prot_G01576 [chloroplast] + 0.0118793 prot_G01589 [chloroplast] + 0.0266649 prot_G01696 [chloroplast] + 0.0033811 prot_G01722 [chloroplast] + 0.0144323 prot_P56761 [chloroplast] + 0.00342562 prot_P56779 [chloroplast] + 0.00150243 prot_P56781 [chloroplast] + 0.0025454 prot_P56782 [chloroplast] + 0.00239724 prot_P56790 [chloroplast] + 0.00163125 prot_P60129 [chloroplast] + 0.00139477 prot_P61839 [chloroplast] + 0.00161446 prot_P62095 [chloroplast] + 0.00152104 prot_P62100 [chloroplast] + 0.00138054 prot_P62109 [chloroplast] + 0.00172321 prot_P62113 [chloroplast] -> O2, oxygen [chloroplast] + 4 H+, proton [thylakoidLumen] + 2 Plastoquinol-9 [chloroplast]
   Genes: ATTanz_1_CG10300 and ATTanz_1_CG10590 and ATTanz_1_CG10730 and ATTanz_1_CG11460 and ATTanz_1_1G15490 and ATTanz_1_1G42390 and ATTanz_1_1G59910 and ATTanz_1_1G70640 and ATTanz_1_2G14190 and ATTanz_1_2G29960 and ATTanz_1_3G30260 and ATTanz_1_4G28350 and ATTanz_1_5G66040 and AtCg00070 and AtCg00080 and AtCg00220 and AtCg00270 and AtCg00300 and AtCg00550 and AtCg00560 and AtCg00570 and AtCg00580 and AtCg00690 and AtCg00700

4457. photosystem II (PSII_h_EXP_716), EC 1.10.3.9
   2 H2O, water [chloroplast] + 4 H+, proton [chloroplast] + 4 Photon [chloroplast] + 2 Plastoquinone-9 [chloroplast] + 0.00847227 prot_G00024 [chloroplast] + 0.00585607 prot_G00137 [chloroplast] + 0.00852701 prot_G00232 [chloroplast] + 0.0043989 prot_G00284 [chloroplast] + 0.00411388 prot_G00503 [chloroplast] + 0.00354605 prot_G00579 [chloroplast] + 0.00334461 prot_G00816 [chloroplast] + 0.00721216 prot_G01079 [chloroplast] + 0.0106338 prot_G01365 [chloroplast] + 0.0162694 prot_G01576 [chloroplast] + 0.0033811 prot_G01684 [chloroplast] + 0.0266649 prot_G01696 [chloroplast] + 0.0118793 prot_G01706 [chloroplast] + 0.0144323 prot_P56761 [chloroplast] + 0.00342562 prot_P56779 [chloroplast] + 0.00150243 prot_P56781 [chloroplast] + 0.0025454 prot_P56782 [chloroplast] + 0.00239724 prot_P56790 [chloroplast] + 0.00163125 prot_P60129 [chloroplast] + 0.00139477 prot_P61839 [chloroplast] + 0.00161446 prot_P62095 [chloroplast] + 0.00152104 prot_P62100 [chloroplast] + 0.00138054 prot_P62109 [chloroplast] + 0.00172321 prot_P62113 [chloroplast] -> O2, oxygen [chloroplast] + 4 H+, proton [thylakoidLumen] + 2 Plastoquinol-9 [chloroplast]
   Genes: ATTanz_1_CG10190 and ATTanz_1_CG10590 and ATTanz_1_CG10730 and ATTanz_1_CG11570 and ATTanz_1_1G15490 and ATTanz_1_1G42390 and ATTanz_1_1G59910 and ATTanz_1_1G70640 and ATTanz_1_2G14190 and ATTanz_1_2G29960 and ATTanz_1_3G30260 and ATTanz_1_4G28350 and ATTanz_1_5G66040 and AtCg00070 and AtCg00080 and AtCg00220 and AtCg00270 and AtCg00300 and AtCg00550 and AtCg00560 and AtCg00570 and AtCg00580 and AtCg00690 and AtCg00700

4458. photosystem II (PSII_h_EXP_717), EC 1.10.3.9
   2 H2O, water [chloroplast] + 4 H+, proton [chloroplast] + 4 Photon [chloroplast] + 2 Plastoquinone-9 [chloroplast] + 0.00847227 prot_G00024 [chloroplast] + 0.00585607 prot_G00137 [chloroplast] + 0.00852701 prot_G00232 [chloroplast] + 0.0043989 prot_G00284 [chloroplast] + 0.00411388 prot_G00503 [chloroplast] + 0.00354605 prot_G00579 [chloroplast] + 0.00334461 prot_G00816 [chloroplast] + 0.00721216 prot_G01079 [chloroplast] + 0.0106338 prot_G01365 [chloroplast] + 0.0266649 prot_G01619 [chloroplast] + 0.0033811 prot_G01636 [chloroplast] + 0.0118793 prot_G01706 [chloroplast] + 0.0167511 prot_G01767 [chloroplast] + 0.0144323 prot_P56761 [chloroplast] + 0.00342562 prot_P56779 [chloroplast] + 0.00150243 prot_P56781 [chloroplast] + 0.0025454 prot_P56782 [chloroplast] + 0.00239724 prot_P56790 [chloroplast] + 0.00163125 prot_P60129 [chloroplast] + 0.00139477 prot_P61839 [chloroplast] + 0.00161446 prot_P62095 [chloroplast] + 0.00152104 prot_P62100 [chloroplast] + 0.00138054 prot_P62109 [chloroplast] + 0.00172321 prot_P62113 [chloroplast] -> O2, oxygen [chloroplast] + 4 H+, proton [thylakoidLumen] + 2 Plastoquinol-9 [chloroplast]
   Genes: ATTanz_1_CG10190 and ATTanz_1_CG10500 and ATTanz_1_CG11040 and ATTanz_1_CG11350 and ATTanz_1_1G15490 and ATTanz_1_1G42390 and ATTanz_1_1G59910 and ATTanz_1_1G70640 and ATTanz_1_2G14190 and ATTanz_1_2G29960 and ATTanz_1_3G30260 and ATTanz_1_4G28350 and ATTanz_1_5G66040 and AtCg00070 and AtCg00080 and AtCg00220 and AtCg00270 and AtCg00300 and AtCg00550 and AtCg00560 and AtCg00570 and AtCg00580 and AtCg00690 and AtCg00700

4459. photosystem II (PSII_h_EXP_718), EC 1.10.3.9
   2 H2O, water [chloroplast] + 4 H+, proton [chloroplast] + 4 Photon [chloroplast] + 2 Plastoquinone-9 [chloroplast] + 0.00847227 prot_G00024 [chloroplast] + 0.00585607 prot_G00137 [chloroplast] + 0.00852701 prot_G00232 [chloroplast] + 0.0043989 prot_G00284 [chloroplast] + 0.00411388 prot_G00503 [chloroplast] + 0.00354605 prot_G00579 [chloroplast] + 0.00334461 prot_G00816 [chloroplast] + 0.00721216 prot_G01079 [chloroplast] + 0.0106338 prot_G01365 [chloroplast] + 0.0170967 prot_G01601 [chloroplast] + 0.0266649 prot_G01619 [chloroplast] + 0.0118793 prot_G01706 [chloroplast] + 0.0033811 prot_G01765 [chloroplast] + 0.0144323 prot_P56761 [chloroplast] + 0.00342562 prot_P56779 [chloroplast] + 0.00150243 prot_P56781 [chloroplast] + 0.0025454 prot_P56782 [chloroplast] + 0.00239724 prot_P56790 [chloroplast] + 0.00163125 prot_P60129 [chloroplast] + 0.00139477 prot_P61839 [chloroplast] + 0.00161446 prot_P62095 [chloroplast] + 0.00152104 prot_P62100 [chloroplast] + 0.00138054 prot_P62109 [chloroplast] + 0.00172321 prot_P62113 [chloroplast] -> O2, oxygen [chloroplast] + 4 H+, proton [thylakoidLumen] + 2 Plastoquinol-9 [chloroplast]
   Genes: ATTanz_1_CG10190 and ATTanz_1_CG10500 and ATTanz_1_CG11030 and ATTanz_1_CG11360 and ATTanz_1_1G15490 and ATTanz_1_1G42390 and ATTanz_1_1G59910 and ATTanz_1_1G70640 and ATTanz_1_2G14190 and ATTanz_1_2G29960 and ATTanz_1_3G30260 and ATTanz_1_4G28350 and ATTanz_1_5G66040 and AtCg00070 and AtCg00080 and AtCg00220 and AtCg00270 and AtCg00300 and AtCg00550 and AtCg00560 and AtCg00570 and AtCg00580 and AtCg00690 and AtCg00700

4460. photosystem II (PSII_h_EXP_719), EC 1.10.3.9
   2 H2O, water [chloroplast] + 4 H+, proton [chloroplast] + 4 Photon [chloroplast] + 2 Plastoquinone-9 [chloroplast] + 0.00847227 prot_G00024 [chloroplast] + 0.00585607 prot_G00137 [chloroplast] + 0.00852701 prot_G00232 [chloroplast] + 0.0043989 prot_G00284 [chloroplast] + 0.00411388 prot_G00503 [chloroplast] + 0.00354605 prot_G00579 [chloroplast] + 0.00334461 prot_G00816 [chloroplast] + 0.00721216 prot_G01079 [chloroplast] + 0.0106338 prot_G01365 [chloroplast] + 0.0033811 prot_G01568 [chloroplast] + 0.0266649 prot_G01619 [chloroplast] + 0.0118793 prot_G01706 [chloroplast] + 0.0170967 prot_G01731 [chloroplast] + 0.0144323 prot_P56761 [chloroplast] + 0.00342562 prot_P56779 [chloroplast] + 0.00150243 prot_P56781 [chloroplast] + 0.0025454 prot_P56782 [chloroplast] + 0.00239724 prot_P56790 [chloroplast] + 0.00163125 prot_P60129 [chloroplast] + 0.00139477 prot_P61839 [chloroplast] + 0.00161446 prot_P62095 [chloroplast] + 0.00152104 prot_P62100 [chloroplast] + 0.00138054 prot_P62109 [chloroplast] + 0.00172321 prot_P62113 [chloroplast] -> O2, oxygen [chloroplast] + 4 H+, proton [thylakoidLumen] + 2 Plastoquinol-9 [chloroplast]
   Genes: ATTanz_1_CG10190 and ATTanz_1_CG10500 and ATTanz_1_CG10940 and ATTanz_1_CG11450 and ATTanz_1_1G15490 and ATTanz_1_1G42390 and ATTanz_1_1G59910 and ATTanz_1_1G70640 and ATTanz_1_2G14190 and ATTanz_1_2G29960 and ATTanz_1_3G30260 and ATTanz_1_4G28350 and ATTanz_1_5G66040 and AtCg00070 and AtCg00080 and AtCg00220 and AtCg00270 and AtCg00300 and AtCg00550 and AtCg00560 and AtCg00570 and AtCg00580 and AtCg00690 and AtCg00700

4461. photosystem II (PSII_h_EXP_72), EC 1.10.3.9
   2 H2O, water [chloroplast] + 4 H+, proton [chloroplast] + 4 Photon [chloroplast] + 2 Plastoquinone-9 [chloroplast] + 0.00847227 prot_G00024 [chloroplast] + 0.00585607 prot_G00137 [chloroplast] + 0.00852701 prot_G00232 [chloroplast] + 0.0043989 prot_G00284 [chloroplast] + 0.00411388 prot_G00503 [chloroplast] + 0.00354605 prot_G00579 [chloroplast] + 0.00334461 prot_G00816 [chloroplast] + 0.00721216 prot_G01079 [chloroplast] + 0.0106338 prot_G01365 [chloroplast] + 0.0266649 prot_G01619 [chloroplast] + 0.0033811 prot_G01664 [chloroplast] + 0.0170967 prot_G01673 [chloroplast] + 0.0118793 prot_G01761 [chloroplast] + 0.0144323 prot_P56761 [chloroplast] + 0.00342562 prot_P56779 [chloroplast] + 0.00150243 prot_P56781 [chloroplast] + 0.0025454 prot_P56782 [chloroplast] + 0.00239724 prot_P56790 [chloroplast] + 0.00163125 prot_P60129 [chloroplast] + 0.00139477 prot_P61839 [chloroplast] + 0.00161446 prot_P62095 [chloroplast] + 0.00152104 prot_P62100 [chloroplast] + 0.00138054 prot_P62109 [chloroplast] + 0.00172321 prot_P62113 [chloroplast] -> O2, oxygen [chloroplast] + 4 H+, proton [thylakoidLumen] + 2 Plastoquinol-9 [chloroplast]
   Genes: ATTanz_1_CG10500 and ATTanz_1_CG11250 and ATTanz_1_CG11260 and ATTanz_1_CG12230 and ATTanz_1_1G15490 and ATTanz_1_1G42390 and ATTanz_1_1G59910 and ATTanz_1_1G70640 and ATTanz_1_2G14190 and ATTanz_1_2G29960 and ATTanz_1_3G30260 and ATTanz_1_4G28350 and ATTanz_1_5G66040 and AtCg00070 and AtCg00080 and AtCg00220 and AtCg00270 and AtCg00300 and AtCg00550 and AtCg00560 and AtCg00570 and AtCg00580 and AtCg00690 and AtCg00700

4462. photosystem II (PSII_h_EXP_720), EC 1.10.3.9
   2 H2O, water [chloroplast] + 4 H+, proton [chloroplast] + 4 Photon [chloroplast] + 2 Plastoquinone-9 [chloroplast] + 0.00847227 prot_G00024 [chloroplast] + 0.00585607 prot_G00137 [chloroplast] + 0.00852701 prot_G00232 [chloroplast] + 0.0043989 prot_G00284 [chloroplast] + 0.00411388 prot_G00503 [chloroplast] + 0.00354605 prot_G00579 [chloroplast] + 0.00334461 prot_G00816 [chloroplast] + 0.00721216 prot_G01079 [chloroplast] + 0.0106338 prot_G01365 [chloroplast] + 0.0266649 prot_G01619 [chloroplast] + 0.0170967 prot_G01639 [chloroplast] + 0.0118793 prot_G01706 [chloroplast] + 0.0033811 prot_G01722 [chloroplast] + 0.0144323 prot_P56761 [chloroplast] + 0.00342562 prot_P56779 [chloroplast] + 0.00150243 prot_P56781 [chloroplast] + 0.0025454 prot_P56782 [chloroplast] + 0.00239724 prot_P56790 [chloroplast] + 0.00163125 prot_P60129 [chloroplast] + 0.00139477 prot_P61839 [chloroplast] + 0.00161446 prot_P62095 [chloroplast] + 0.00152104 prot_P62100 [chloroplast] + 0.00138054 prot_P62109 [chloroplast] + 0.00172321 prot_P62113 [chloroplast] -> O2, oxygen [chloroplast] + 4 H+, proton [thylakoidLumen] + 2 Plastoquinol-9 [chloroplast]
   Genes: ATTanz_1_CG10190 and ATTanz_1_CG10500 and ATTanz_1_CG10930 and ATTanz_1_CG11460 and ATTanz_1_1G15490 and ATTanz_1_1G42390 and ATTanz_1_1G59910 and ATTanz_1_1G70640 and ATTanz_1_2G14190 and ATTanz_1_2G29960 and ATTanz_1_3G30260 and ATTanz_1_4G28350 and ATTanz_1_5G66040 and AtCg00070 and AtCg00080 and AtCg00220 and AtCg00270 and AtCg00300 and AtCg00550 and AtCg00560 and AtCg00570 and AtCg00580 and AtCg00690 and AtCg00700

4463. photosystem II (PSII_h_EXP_721), EC 1.10.3.9
   2 H2O, water [chloroplast] + 4 H+, proton [chloroplast] + 4 Photon [chloroplast] + 2 Plastoquinone-9 [chloroplast] + 0.00847227 prot_G00024 [chloroplast] + 0.00585607 prot_G00137 [chloroplast] + 0.00852701 prot_G00232 [chloroplast] + 0.0043989 prot_G00284 [chloroplast] + 0.00411388 prot_G00503 [chloroplast] + 0.00354605 prot_G00579 [chloroplast] + 0.00334461 prot_G00816 [chloroplast] + 0.00721216 prot_G01079 [chloroplast] + 0.0106338 prot_G01365 [chloroplast] + 0.0170967 prot_G01639 [chloroplast] + 0.0033811 prot_G01684 [chloroplast] + 0.0266649 prot_G01698 [chloroplast] + 0.0118793 prot_G01726 [chloroplast] + 0.0144323 prot_P56761 [chloroplast] + 0.00342562 prot_P56779 [chloroplast] + 0.00150243 prot_P56781 [chloroplast] + 0.0025454 prot_P56782 [chloroplast] + 0.00239724 prot_P56790 [chloroplast] + 0.00163125 prot_P60129 [chloroplast] + 0.00139477 prot_P61839 [chloroplast] + 0.00161446 prot_P62095 [chloroplast] + 0.00152104 prot_P62100 [chloroplast] + 0.00138054 prot_P62109 [chloroplast] + 0.00172321 prot_P62113 [chloroplast] -> O2, oxygen [chloroplast] + 4 H+, proton [thylakoidLumen] + 2 Plastoquinol-9 [chloroplast]
   Genes: ATTanz_1_CG10040 and ATTanz_1_CG10540 and ATTanz_1_CG10930 and ATTanz_1_CG11570 and ATTanz_1_1G15490 and ATTanz_1_1G42390 and ATTanz_1_1G59910 and ATTanz_1_1G70640 and ATTanz_1_2G14190 and ATTanz_1_2G29960 and ATTanz_1_3G30260 and ATTanz_1_4G28350 and ATTanz_1_5G66040 and AtCg00070 and AtCg00080 and AtCg00220 and AtCg00270 and AtCg00300 and AtCg00550 and AtCg00560 and AtCg00570 and AtCg00580 and AtCg00690 and AtCg00700

4464. photosystem II (PSII_h_EXP_722), EC 1.10.3.9
   2 H2O, water [chloroplast] + 4 H+, proton [chloroplast] + 4 Photon [chloroplast] + 2 Plastoquinone-9 [chloroplast] + 0.00847227 prot_G00024 [chloroplast] + 0.00585607 prot_G00137 [chloroplast] + 0.00852701 prot_G00232 [chloroplast] + 0.0043989 prot_G00284 [chloroplast] + 0.00411388 prot_G00503 [chloroplast] + 0.00354605 prot_G00579 [chloroplast] + 0.00334461 prot_G00816 [chloroplast] + 0.00721216 prot_G01079 [chloroplast] + 0.0106338 prot_G01365 [chloroplast] + 0.0033811 prot_G01664 [chloroplast] + 0.0118793 prot_G01726 [chloroplast] + 0.0167511 prot_G01767 [chloroplast] + 0.014829 prot_G01779 [chloroplast] + 0.0144323 prot_P56761 [chloroplast] + 0.00342562 prot_P56779 [chloroplast] + 0.00150243 prot_P56781 [chloroplast] + 0.0025454 prot_P56782 [chloroplast] + 0.00239724 prot_P56790 [chloroplast] + 0.00163125 prot_P60129 [chloroplast] + 0.00139477 prot_P61839 [chloroplast] + 0.00161446 prot_P62095 [chloroplast] + 0.00152104 prot_P62100 [chloroplast] + 0.00138054 prot_P62109 [chloroplast] + 0.00172321 prot_P62113 [chloroplast] -> O2, oxygen [chloroplast] + 4 H+, proton [thylakoidLumen] + 2 Plastoquinol-9 [chloroplast]
   Genes: ATTanz_1_CG10040 and ATTanz_1_CG10430 and ATTanz_1_CG11260 and ATTanz_1_CG11350 and ATTanz_1_1G15490 and ATTanz_1_1G42390 and ATTanz_1_1G59910 and ATTanz_1_1G70640 and ATTanz_1_2G14190 and ATTanz_1_2G29960 and ATTanz_1_3G30260 and ATTanz_1_4G28350 and ATTanz_1_5G66040 and AtCg00070 and AtCg00080 and AtCg00220 and AtCg00270 and AtCg00300 and AtCg00550 and AtCg00560 and AtCg00570 and AtCg00580 and AtCg00690 and AtCg00700

4465. photosystem II (PSII_h_EXP_723), EC 1.10.3.9
   2 H2O, water [chloroplast] + 4 H+, proton [chloroplast] + 4 Photon [chloroplast] + 2 Plastoquinone-9 [chloroplast] + 0.00847227 prot_G00024 [chloroplast] + 0.00585607 prot_G00137 [chloroplast] + 0.00852701 prot_G00232 [chloroplast] + 0.0043989 prot_G00284 [chloroplast] + 0.00411388 prot_G00503 [chloroplast] + 0.00354605 prot_G00579 [chloroplast] + 0.00334461 prot_G00816 [chloroplast] + 0.00721216 prot_G01079 [chloroplast] + 0.0106338 prot_G01365 [chloroplast] + 0.0170967 prot_G01673 [chloroplast] + 0.0118793 prot_G01726 [chloroplast] + 0.0033811 prot_G01765 [chloroplast] + 0.014829 prot_G01779 [chloroplast] + 0.0144323 prot_P56761 [chloroplast] + 0.00342562 prot_P56779 [chloroplast] + 0.00150243 prot_P56781 [chloroplast] + 0.0025454 prot_P56782 [chloroplast] + 0.00239724 prot_P56790 [chloroplast] + 0.00163125 prot_P60129 [chloroplast] + 0.00139477 prot_P61839 [chloroplast] + 0.00161446 prot_P62095 [chloroplast] + 0.00152104 prot_P62100 [chloroplast] + 0.00138054 prot_P62109 [chloroplast] + 0.00172321 prot_P62113 [chloroplast] -> O2, oxygen [chloroplast] + 4 H+, proton [thylakoidLumen] + 2 Plastoquinol-9 [chloroplast]
   Genes: ATTanz_1_CG10040 and ATTanz_1_CG10430 and ATTanz_1_CG11250 and ATTanz_1_CG11360 and ATTanz_1_1G15490 and ATTanz_1_1G42390 and ATTanz_1_1G59910 and ATTanz_1_1G70640 and ATTanz_1_2G14190 and ATTanz_1_2G29960 and ATTanz_1_3G30260 and ATTanz_1_4G28350 and ATTanz_1_5G66040 and AtCg00070 and AtCg00080 and AtCg00220 and AtCg00270 and AtCg00300 and AtCg00550 and AtCg00560 and AtCg00570 and AtCg00580 and AtCg00690 and AtCg00700

4466. photosystem II (PSII_h_EXP_724), EC 1.10.3.9
   2 H2O, water [chloroplast] + 4 H+, proton [chloroplast] + 4 Photon [chloroplast] + 2 Plastoquinone-9 [chloroplast] + 0.00847227 prot_G00024 [chloroplast] + 0.00585607 prot_G00137 [chloroplast] + 0.00852701 prot_G00232 [chloroplast] + 0.0043989 prot_G00284 [chloroplast] + 0.00411388 prot_G00503 [chloroplast] + 0.00354605 prot_G00579 [chloroplast] + 0.00334461 prot_G00816 [chloroplast] + 0.00721216 prot_G01079 [chloroplast] + 0.0106338 prot_G01365 [chloroplast] + 0.0118793 prot_G01726 [chloroplast] + 0.0170967 prot_G01731 [chloroplast] + 0.0033811 prot_G01740 [chloroplast] + 0.014829 prot_G01779 [chloroplast] + 0.0144323 prot_P56761 [chloroplast] + 0.00342562 prot_P56779 [chloroplast] + 0.00150243 prot_P56781 [chloroplast] + 0.0025454 prot_P56782 [chloroplast] + 0.00239724 prot_P56790 [chloroplast] + 0.00163125 prot_P60129 [chloroplast] + 0.00139477 prot_P61839 [chloroplast] + 0.00161446 prot_P62095 [chloroplast] + 0.00152104 prot_P62100 [chloroplast] + 0.00138054 prot_P62109 [chloroplast] + 0.00172321 prot_P62113 [chloroplast] -> O2, oxygen [chloroplast] + 4 H+, proton [thylakoidLumen] + 2 Plastoquinol-9 [chloroplast]
   Genes: ATTanz_1_CG10040 and ATTanz_1_CG10430 and ATTanz_1_CG11160 and ATTanz_1_CG11450 and ATTanz_1_1G15490 and ATTanz_1_1G42390 and ATTanz_1_1G59910 and ATTanz_1_1G70640 and ATTanz_1_2G14190 and ATTanz_1_2G29960 and ATTanz_1_3G30260 and ATTanz_1_4G28350 and ATTanz_1_5G66040 and AtCg00070 and AtCg00080 and AtCg00220 and AtCg00270 and AtCg00300 and AtCg00550 and AtCg00560 and AtCg00570 and AtCg00580 and AtCg00690 and AtCg00700

4467. photosystem II (PSII_h_EXP_725), EC 1.10.3.9
   2 H2O, water [chloroplast] + 4 H+, proton [chloroplast] + 4 Photon [chloroplast] + 2 Plastoquinone-9 [chloroplast] + 0.00847227 prot_G00024 [chloroplast] + 0.00585607 prot_G00137 [chloroplast] + 0.00852701 prot_G00232 [chloroplast] + 0.0043989 prot_G00284 [chloroplast] + 0.00411388 prot_G00503 [chloroplast] + 0.00354605 prot_G00579 [chloroplast] + 0.00334461 prot_G00816 [chloroplast] + 0.00721216 prot_G01079 [chloroplast] + 0.0106338 prot_G01365 [chloroplast] + 0.0170967 prot_G01717 [chloroplast] + 0.0033811 prot_G01722 [chloroplast] + 0.0118793 prot_G01726 [chloroplast] + 0.014829 prot_G01779 [chloroplast] + 0.0144323 prot_P56761 [chloroplast] + 0.00342562 prot_P56779 [chloroplast] + 0.00150243 prot_P56781 [chloroplast] + 0.0025454 prot_P56782 [chloroplast] + 0.00239724 prot_P56790 [chloroplast] + 0.00163125 prot_P60129 [chloroplast] + 0.00139477 prot_P61839 [chloroplast] + 0.00161446 prot_P62095 [chloroplast] + 0.00152104 prot_P62100 [chloroplast] + 0.00138054 prot_P62109 [chloroplast] + 0.00172321 prot_P62113 [chloroplast] -> O2, oxygen [chloroplast] + 4 H+, proton [thylakoidLumen] + 2 Plastoquinol-9 [chloroplast]
   Genes: ATTanz_1_CG10040 and ATTanz_1_CG10430 and ATTanz_1_CG11150 and ATTanz_1_CG11460 and ATTanz_1_1G15490 and ATTanz_1_1G42390 and ATTanz_1_1G59910 and ATTanz_1_1G70640 and ATTanz_1_2G14190 and ATTanz_1_2G29960 and ATTanz_1_3G30260 and ATTanz_1_4G28350 and ATTanz_1_5G66040 and AtCg00070 and AtCg00080 and AtCg00220 and AtCg00270 and AtCg00300 and AtCg00550 and AtCg00560 and AtCg00570 and AtCg00580 and AtCg00690 and AtCg00700

4468. photosystem II (PSII_h_EXP_726), EC 1.10.3.9
   2 H2O, water [chloroplast] + 4 H+, proton [chloroplast] + 4 Photon [chloroplast] + 2 Plastoquinone-9 [chloroplast] + 0.00847227 prot_G00024 [chloroplast] + 0.00585607 prot_G00137 [chloroplast] + 0.00852701 prot_G00232 [chloroplast] + 0.0043989 prot_G00284 [chloroplast] + 0.00411388 prot_G00503 [chloroplast] + 0.00354605 prot_G00579 [chloroplast] + 0.00334461 prot_G00816 [chloroplast] + 0.00721216 prot_G01079 [chloroplast] + 0.0106338 prot_G01365 [chloroplast] + 0.0033811 prot_G01636 [chloroplast] + 0.0170967 prot_G01673 [chloroplast] + 0.0266649 prot_G01696 [chloroplast] + 0.0118793 prot_G01706 [chloroplast] + 0.0144323 prot_P56761 [chloroplast] + 0.00342562 prot_P56779 [chloroplast] + 0.00150243 prot_P56781 [chloroplast] + 0.0025454 prot_P56782 [chloroplast] + 0.00239724 prot_P56790 [chloroplast] + 0.00163125 prot_P60129 [chloroplast] + 0.00139477 prot_P61839 [chloroplast] + 0.00161446 prot_P62095 [chloroplast] + 0.00152104 prot_P62100 [chloroplast] + 0.00138054 prot_P62109 [chloroplast] + 0.00172321 prot_P62113 [chloroplast] -> O2, oxygen [chloroplast] + 4 H+, proton [thylakoidLumen] + 2 Plastoquinol-9 [chloroplast]
   Genes: ATTanz_1_CG10190 and ATTanz_1_CG10590 and ATTanz_1_CG11040 and ATTanz_1_CG11250 and ATTanz_1_1G15490 and ATTanz_1_1G42390 and ATTanz_1_1G59910 and ATTanz_1_1G70640 and ATTanz_1_2G14190 and ATTanz_1_2G29960 and ATTanz_1_3G30260 and ATTanz_1_4G28350 and ATTanz_1_5G66040 and AtCg00070 and AtCg00080 and AtCg00220 and AtCg00270 and AtCg00300 and AtCg00550 and AtCg00560 and AtCg00570 and AtCg00580 and AtCg00690 and AtCg00700

4469. photosystem II (PSII_h_EXP_727), EC 1.10.3.9
   2 H2O, water [chloroplast] + 4 H+, proton [chloroplast] + 4 Photon [chloroplast] + 2 Plastoquinone-9 [chloroplast] + 0.00847227 prot_G00024 [chloroplast] + 0.00585607 prot_G00137 [chloroplast] + 0.00852701 prot_G00232 [chloroplast] + 0.0043989 prot_G00284 [chloroplast] + 0.00411388 prot_G00503 [chloroplast] + 0.00354605 prot_G00579 [chloroplast] + 0.00334461 prot_G00816 [chloroplast] + 0.00721216 prot_G01079 [chloroplast] + 0.0106338 prot_G01365 [chloroplast] + 0.0170967 prot_G01601 [chloroplast] + 0.0033811 prot_G01664 [chloroplast] + 0.0266649 prot_G01696 [chloroplast] + 0.0118793 prot_G01706 [chloroplast] + 0.0144323 prot_P56761 [chloroplast] + 0.00342562 prot_P56779 [chloroplast] + 0.00150243 prot_P56781 [chloroplast] + 0.0025454 prot_P56782 [chloroplast] + 0.00239724 prot_P56790 [chloroplast] + 0.00163125 prot_P60129 [chloroplast] + 0.00139477 prot_P61839 [chloroplast] + 0.00161446 prot_P62095 [chloroplast] + 0.00152104 prot_P62100 [chloroplast] + 0.00138054 prot_P62109 [chloroplast] + 0.00172321 prot_P62113 [chloroplast] -> O2, oxygen [chloroplast] + 4 H+, proton [thylakoidLumen] + 2 Plastoquinol-9 [chloroplast]
   Genes: ATTanz_1_CG10190 and ATTanz_1_CG10590 and ATTanz_1_CG11030 and ATTanz_1_CG11260 and ATTanz_1_1G15490 and ATTanz_1_1G42390 and ATTanz_1_1G59910 and ATTanz_1_1G70640 and ATTanz_1_2G14190 and ATTanz_1_2G29960 and ATTanz_1_3G30260 and ATTanz_1_4G28350 and ATTanz_1_5G66040 and AtCg00070 and AtCg00080 and AtCg00220 and AtCg00270 and AtCg00300 and AtCg00550 and AtCg00560 and AtCg00570 and AtCg00580 and AtCg00690 and AtCg00700

4470. photosystem II (PSII_h_EXP_728), EC 1.10.3.9
   2 H2O, water [chloroplast] + 4 H+, proton [chloroplast] + 4 Photon [chloroplast] + 2 Plastoquinone-9 [chloroplast] + 0.00847227 prot_G00024 [chloroplast] + 0.00585607 prot_G00137 [chloroplast] + 0.00852701 prot_G00232 [chloroplast] + 0.0043989 prot_G00284 [chloroplast] + 0.00411388 prot_G00503 [chloroplast] + 0.00354605 prot_G00579 [chloroplast] + 0.00334461 prot_G00816 [chloroplast] + 0.00721216 prot_G01079 [chloroplast] + 0.0106338 prot_G01365 [chloroplast] + 0.0033811 prot_G01568 [chloroplast] + 0.0266649 prot_G01696 [chloroplast] + 0.0118793 prot_G01706 [chloroplast] + 0.0167511 prot_G01767 [chloroplast] + 0.0144323 prot_P56761 [chloroplast] + 0.00342562 prot_P56779 [chloroplast] + 0.00150243 prot_P56781 [chloroplast] + 0.0025454 prot_P56782 [chloroplast] + 0.00239724 prot_P56790 [chloroplast] + 0.00163125 prot_P60129 [chloroplast] + 0.00139477 prot_P61839 [chloroplast] + 0.00161446 prot_P62095 [chloroplast] + 0.00152104 prot_P62100 [chloroplast] + 0.00138054 prot_P62109 [chloroplast] + 0.00172321 prot_P62113 [chloroplast] -> O2, oxygen [chloroplast] + 4 H+, proton [thylakoidLumen] + 2 Plastoquinol-9 [chloroplast]
   Genes: ATTanz_1_CG10190 and ATTanz_1_CG10590 and ATTanz_1_CG10940 and ATTanz_1_CG11350 and ATTanz_1_1G15490 and ATTanz_1_1G42390 and ATTanz_1_1G59910 and ATTanz_1_1G70640 and ATTanz_1_2G14190 and ATTanz_1_2G29960 and ATTanz_1_3G30260 and ATTanz_1_4G28350 and ATTanz_1_5G66040 and AtCg00070 and AtCg00080 and AtCg00220 and AtCg00270 and AtCg00300 and AtCg00550 and AtCg00560 and AtCg00570 and AtCg00580 and AtCg00690 and AtCg00700

4471. photosystem II (PSII_h_EXP_729), EC 1.10.3.9
   2 H2O, water [chloroplast] + 4 H+, proton [chloroplast] + 4 Photon [chloroplast] + 2 Plastoquinone-9 [chloroplast] + 0.00847227 prot_G00024 [chloroplast] + 0.00585607 prot_G00137 [chloroplast] + 0.00852701 prot_G00232 [chloroplast] + 0.0043989 prot_G00284 [chloroplast] + 0.00411388 prot_G00503 [chloroplast] + 0.00354605 prot_G00579 [chloroplast] + 0.00334461 prot_G00816 [chloroplast] + 0.00721216 prot_G01079 [chloroplast] + 0.0106338 prot_G01365 [chloroplast] + 0.0170967 prot_G01639 [chloroplast] + 0.0266649 prot_G01696 [chloroplast] + 0.0118793 prot_G01706 [chloroplast] + 0.0033811 prot_G01765 [chloroplast] + 0.0144323 prot_P56761 [chloroplast] + 0.00342562 prot_P56779 [chloroplast] + 0.00150243 prot_P56781 [chloroplast] + 0.0025454 prot_P56782 [chloroplast] + 0.00239724 prot_P56790 [chloroplast] + 0.00163125 prot_P60129 [chloroplast] + 0.00139477 prot_P61839 [chloroplast] + 0.00161446 prot_P62095 [chloroplast] + 0.00152104 prot_P62100 [chloroplast] + 0.00138054 prot_P62109 [chloroplast] + 0.00172321 prot_P62113 [chloroplast] -> O2, oxygen [chloroplast] + 4 H+, proton [thylakoidLumen] + 2 Plastoquinol-9 [chloroplast]
   Genes: ATTanz_1_CG10190 and ATTanz_1_CG10590 and ATTanz_1_CG10930 and ATTanz_1_CG11360 and ATTanz_1_1G15490 and ATTanz_1_1G42390 and ATTanz_1_1G59910 and ATTanz_1_1G70640 and ATTanz_1_2G14190 and ATTanz_1_2G29960 and ATTanz_1_3G30260 and ATTanz_1_4G28350 and ATTanz_1_5G66040 and AtCg00070 and AtCg00080 and AtCg00220 and AtCg00270 and AtCg00300 and AtCg00550 and AtCg00560 and AtCg00570 and AtCg00580 and AtCg00690 and AtCg00700

4472. photosystem II (PSII_h_EXP_73), EC 1.10.3.9
   2 H2O, water [chloroplast] + 4 H+, proton [chloroplast] + 4 Photon [chloroplast] + 2 Plastoquinone-9 [chloroplast] + 0.00847227 prot_G00024 [chloroplast] + 0.00585607 prot_G00137 [chloroplast] + 0.00852701 prot_G00232 [chloroplast] + 0.0043989 prot_G00284 [chloroplast] + 0.00411388 prot_G00503 [chloroplast] + 0.00354605 prot_G00579 [chloroplast] + 0.00334461 prot_G00816 [chloroplast] + 0.00721216 prot_G01079 [chloroplast] + 0.0106338 prot_G01365 [chloroplast] + 0.0266649 prot_G01619 [chloroplast] + 0.0033811 prot_G01740 [chloroplast] + 0.0118793 prot_G01761 [chloroplast] + 0.0167511 prot_G01767 [chloroplast] + 0.0144323 prot_P56761 [chloroplast] + 0.00342562 prot_P56779 [chloroplast] + 0.00150243 prot_P56781 [chloroplast] + 0.0025454 prot_P56782 [chloroplast] + 0.00239724 prot_P56790 [chloroplast] + 0.00163125 prot_P60129 [chloroplast] + 0.00139477 prot_P61839 [chloroplast] + 0.00161446 prot_P62095 [chloroplast] + 0.00152104 prot_P62100 [chloroplast] + 0.00138054 prot_P62109 [chloroplast] + 0.00172321 prot_P62113 [chloroplast] -> O2, oxygen [chloroplast] + 4 H+, proton [thylakoidLumen] + 2 Plastoquinol-9 [chloroplast]
   Genes: ATTanz_1_CG10500 and ATTanz_1_CG11160 and ATTanz_1_CG11350 and ATTanz_1_CG12230 and ATTanz_1_1G15490 and ATTanz_1_1G42390 and ATTanz_1_1G59910 and ATTanz_1_1G70640 and ATTanz_1_2G14190 and ATTanz_1_2G29960 and ATTanz_1_3G30260 and ATTanz_1_4G28350 and ATTanz_1_5G66040 and AtCg00070 and AtCg00080 and AtCg00220 and AtCg00270 and AtCg00300 and AtCg00550 and AtCg00560 and AtCg00570 and AtCg00580 and AtCg00690 and AtCg00700